Pathway: Nucleotide metabolism - Deinococcus radiophilus
KEGG pathway drd01232
Organism: Deinococcus radiophilus (Prokaryotes > Bacteria > Deinococcota > Deinococcus)
Genes are placed on KEGG's reference pathway by orthology. The organism may not use every step.
Class: Pathway map

Deoxyribonucleotide biosynthesis, ADP/GDP/CDP/UDP => dATP/dGTP/dCTP/dUTP (module M00053, complete in this genome)
(1) ADP => dADP. dADP + Thioredoxin disulfide + H2O <=> Thioredoxin + ADP (R02017, EC 1.17.4.1). Catalysed by ribonucleoside-diphosphate reductase alpha chain: LMT64_06195, nrdE (LMT64_11350); ribonucleoside-diphosphate reductase beta chain: nrdF (LMT64_11345).
(2) dADP <=> dATP. ATP + dADP <=> ADP + dATP (R01137, EC 2.7.4.6). Catalysed by nucleoside-diphosphate kinase: ndk (LMT64_06020).
(3) New starting compound: GDP => dGDP. dGDP + Thioredoxin disulfide + H2O <=> GDP + Thioredoxin (R02019, EC 1.17.4.1). Catalysed by ribonucleoside-diphosphate reductase alpha chain: LMT64_06195, nrdE; ribonucleoside-diphosphate reductase beta chain: nrdF.
(4) dGDP <=> dGTP. ATP + dGDP <=> ADP + dGTP (R01857, EC 2.7.4.6). Catalysed by nucleoside-diphosphate kinase: ndk.
(5) New starting compound: CDP => dCDP. dCDP + Thioredoxin disulfide + H2O <=> Thioredoxin + CDP (R02024, EC 1.17.4.1). Catalysed by ribonucleoside-diphosphate reductase alpha chain: LMT64_06195, nrdE; ribonucleoside-diphosphate reductase beta chain: nrdF.
(6) dCDP <=> dCTP. ATP + dCDP <=> ADP + dCTP (R02326, EC 2.7.4.6). Catalysed by nucleoside-diphosphate kinase: ndk.
(7) New starting compound: UDP <=> dUDP. dUDP + Thioredoxin disulfide + H2O <=> Thioredoxin + UDP (R02018, EC 1.17.4.1). Catalysed by ribonucleoside-diphosphate reductase alpha chain: LMT64_06195, nrdE; ribonucleoside-diphosphate reductase beta chain: nrdF.
(8) dUDP <=> dUTP. ATP + dUDP <=> ADP + dUTP (R02331, EC 2.7.4.6). Catalysed by nucleoside-diphosphate kinase: ndk.

Pyrimidine deoxyribonucleotide biosynthesis, UDP => dTTP (module M00938, complete in this genome)
(1) UDP <=> dUDP. Reaction R02018 (LMT64_06195, nrdE, nrdF), as in step 7 of module M00053.
(2) dUDP <=> dUTP. Reaction R02331 (ndk), as in step 8 of module M00053.
(3) dUTP => dUMP. dUTP + H2O <=> dUMP + Diphosphate (R02100, EC 3.6.1.23). Catalysed by dUTP diphosphatase: LMT64_06525.
(4) dUMP => dTMP. dUMP + 5,10-Methylenetetrahydrofolate <=> Dihydrofolate + dTMP (R02101, EC 2.1.1.45). Catalysed by thymidylate synthase: LMT64_00225.
(5) dTMP => dTDP. ATP + dTMP <=> ADP + dTDP (R02094, EC 2.7.4.9). Catalysed by dTMP kinase: tmk (LMT64_07365).
(6) dTDP <=> dTTP. ATP + dTDP <=> ADP + dTTP (R02093, EC 2.7.4.6). Catalysed by nucleoside-diphosphate kinase: ndk.

Guanine ribonucleotide biosynthesis, IMP => GDP,GTP (module M00050, complete in this genome)
(1) IMP => Xanthosine 5'-phosphate. IMP + NAD+ + H2O <=> Xanthosine 5'-phosphate + NADH + H+ (R01130, EC 1.1.1.205). Catalysed by IMP dehydrogenase: guaB (LMT64_00615).
(2) Xanthosine 5'-phosphate => GMP. ATP + Xanthosine 5'-phosphate + Ammonia <=> AMP + Diphosphate + GMP (R01230, EC 6.3.5.2). Catalysed by GMP synthase (glutamine-hydrolysing): guaA (LMT64_02950). Alternatively: ATP + Xanthosine 5'-phosphate + L-Glutamine + H2O <=> AMP + Diphosphate + GMP + L-Glutamate (R01231, EC 6.3.5.2). Catalysed by GMP synthase (glutamine-hydrolysing): guaA.
(3) GMP <=> GDP. ATP + GMP <=> ADP + GDP (R00332, EC 2.7.4.8). Catalysed by guanylate kinase: gmk (LMT64_01000).
(4) GDP <=> GTP. ATP + GDP <=> ADP + GTP (R00330, EC 2.7.4.6). Catalysed by nucleoside-diphosphate kinase: ndk.

Pyrimidine ribonucleotide biosynthesis, UMP => UDP/UTP,CDP/CTP (module M00052, complete in this genome)
(1) UMP <=> UDP. ATP + UMP <=> ADP + UDP (R00158, EC 2.7.4.22). Catalysed by uridylate kinase: pyrH (LMT64_07625).
(2) UDP <=> UTP. ATP + UDP <=> ADP + UTP (R00156, EC 2.7.4.6). Catalysed by nucleoside-diphosphate kinase: ndk.
(3) UTP => CTP. ATP + UTP + Ammonia <=> ADP + Orthophosphate + CTP (R00571, EC 6.3.4.2). Catalysed by CTP synthase: LMT64_00970. Alternatively: ATP + UTP + L-Glutamine + H2O <=> ADP + Orthophosphate + CTP + L-Glutamate (R00573, EC 6.3.4.2). Catalysed by CTP synthase: LMT64_00970.
(4) CTP <=> CDP. ATP + CDP <=> ADP + CTP (R00570, EC 2.7.4.6). Catalysed by nucleoside-diphosphate kinase: ndk.

Adenine ribonucleotide degradation, AMP => Urate (module M00958, complete in this genome)
(1) AMP => IMP. Reaction R00181. No gene is listed for this step.
(2) IMP => Inosine. IMP + H2O <=> Inosine + Orthophosphate (R01126, EC 3.1.3.5). Catalysed by 5'-nucleotidase: LMT64_13815; 5'/3'-nucleotidase: surE (LMT64_00990).
(3) From the substrate of step 1: AMP => Adenosine. AMP + H2O <=> Adenosine + Orthophosphate (R00183, EC 3.1.3.5). Catalysed by 5'-nucleotidase: LMT64_13815; 5'/3'-nucleotidase: surE.
(4) Adenosine => Inosine. Adenosine + H2O <=> Inosine + Ammonia (R01560, EC 3.5.4.4). Catalysed by purine-nucleoside/S-methyl-5'-thioadenosine phosphorylase / adenosine deaminase: LMT64_06120.
(5) Inosine <=> Hypoxanthine. Inosine + Orthophosphate <=> Hypoxanthine + alpha-D-Ribose 1-phosphate (R01863, EC 2.4.2.1). Catalysed by purine-nucleoside phosphorylase: deoD (LMT64_05520); purine-nucleoside/S-methyl-5'-thioadenosine phosphorylase / adenosine deaminase: LMT64_06120.
(6) Hypoxanthine => Xanthine. Hypoxanthine + NAD+ + H2O <=> Xanthine + NADH + H+ (R01768, EC 1.17.1.4). Catalysed by xanthine dehydrogenase YagR molybdenum-binding subunit: LMT64_10945, LMT64_12830; xanthine dehydrogenase YagS FAD-binding subunit: LMT64_10950, LMT64_12825; xanthine dehydrogenase YagT iron-sulfur-binding subunit: LMT64_10955, LMT64_12820.
(7) Xanthine => Urate. Xanthine + NAD+ + H2O <=> Urate + NADH + H+ (R02103, EC 1.17.1.4). Catalysed by xanthine dehydrogenase YagR molybdenum-binding subunit: LMT64_10945, LMT64_12830; xanthine dehydrogenase YagS FAD-binding subunit: LMT64_10950, LMT64_12825; xanthine dehydrogenase YagT iron-sulfur-binding subunit: LMT64_10955, LMT64_12820.

Adenine ribonucleotide biosynthesis, IMP => ADP,ATP (module M00049, complete in this genome)
(1) IMP => N6-(1,2-Dicarboxyethyl)-AMP. GTP + IMP + L-Aspartate <=> GDP + Orthophosphate + N6-(1,2-Dicarboxyethyl)-AMP (R01135, EC 6.3.4.4). Catalysed by adenylosuccinate synthase: LMT64_09395.
(2) N6-(1,2-Dicarboxyethyl)-AMP => AMP. N6-(1,2-Dicarboxyethyl)-AMP <=> Fumarate + AMP (R01083, EC 4.3.2.2). Catalysed by adenylosuccinate lyase: purB (LMT64_05770).
(3) AMP <=> ADP. ATP + AMP <=> 2 ADP (R00127, EC 2.7.4.3). Catalysed by adenylate kinase: LMT64_00500.
(4) ADP <=> ATP. ATP + NDP <=> ADP + Nucleoside triphosphate (R00331, EC 2.7.4.6). Catalysed by nucleoside-diphosphate kinase: ndk.

Guanine ribonucleotide degradation, GMP => Urate (module M00959, partly present)
(1) GMP => Guanosine. GMP + H2O <=> Guanosine + Orthophosphate (R01227, EC 3.1.3.5). Catalysed by 5'-nucleotidase: LMT64_13815; 5'/3'-nucleotidase: surE.
(2) Guanosine <=> Guanine. Guanosine + Orthophosphate <=> Guanine + alpha-D-Ribose 1-phosphate (R02147, EC 2.4.2.1). Catalysed by purine-nucleoside phosphorylase: deoD; purine-nucleoside/S-methyl-5'-thioadenosine phosphorylase / adenosine deaminase: LMT64_06120.
(3) Guanine => Xanthine. Reaction R01676. No gene is listed for this step.
(4) Xanthine => Urate. Reaction R02103 (LMT64_10945, LMT64_12830, LMT64_10950, LMT64_12825, LMT64_10955, LMT64_12820), as in step 7 of module M00958.

Further reactions
- Hypoxanthine => IMP. IMP + Diphosphate <=> Hypoxanthine + 5-Phospho-alpha-D-ribose 1-diphosphate (R01132, EC 2.4.2.8). Catalysed by hypoxanthine phosphoribosyltransferase: hpt (LMT64_05265).
- dGTP => Deoxyguanosine. dGTP + H2O <=> Deoxyguanosine + Triphosphate (R01856, EC 3.1.5.1). Catalysed by dGTPase: dgt (LMT64_07745).
- dGMP => Deoxyguanosine. dGMP + H2O <=> Deoxyguanosine + Orthophosphate (R01968, EC 3.1.3.5). Catalysed by 5'-nucleotidase: LMT64_13815; 5'/3'-nucleotidase: surE.
- Deoxyguanosine <=> Guanine. Deoxyguanosine + Orthophosphate <=> Guanine + 2-Deoxy-D-ribose 1-phosphate (R01969, EC 2.4.2.1). Catalysed by purine-nucleoside phosphorylase: deoD.
- Guanine => GMP. GMP + Diphosphate <=> Guanine + 5-Phospho-alpha-D-ribose 1-diphosphate (R01229, EC 2.4.2.8). Catalysed by hypoxanthine phosphoribosyltransferase: hpt.
- dGMP <=> dGDP. ATP + dGMP <=> ADP + dGDP (R02090, EC 2.7.4.8). Catalysed by guanylate kinase: gmk.
- Uracil => UMP. UMP + Diphosphate <=> Uracil + 5-Phospho-alpha-D-ribose 1-diphosphate (R00966, EC 2.4.2.9). Catalysed by uracil phosphoribosyltransferase: upp (LMT64_04130); pyrimidine operon attenuation protein / uracil phosphoribosyltransferase: pyrR (LMT64_01605).
- UMP => Uridine. UMP + H2O <=> Uridine + Orthophosphate (R00963, EC 3.1.3.5). Catalysed by 5'-nucleotidase: LMT64_13815; 5'/3'-nucleotidase: surE.
- Uridine <=> Uracil. Uridine + Orthophosphate <=> Uracil + alpha-D-Ribose 1-phosphate (R01876, EC 2.4.2.2). Catalysed by pyrimidine-nucleoside phosphorylase: LMT64_06735.
- CMP => Cytidine. CMP + H2O <=> Cytidine + Orthophosphate (R00511, EC 3.1.3.5). Catalysed by 5'-nucleotidase: LMT64_13815; 5'/3'-nucleotidase: surE.
- CMP <=> CDP. ATP + CMP <=> ADP + CDP (R00512, EC 2.7.4.25). Catalysed by CMP/dCMP kinase: cmk (LMT64_09210).
- Cytidine => Uridine. Cytidine + H2O <=> Uridine + Ammonia (R01878, EC 3.5.4.5). Catalysed by cytidine deaminase: cdd (LMT64_00210).
- Cytidine <=> Cytosine. Cytidine + Orthophosphate <=> Cytosine + alpha-D-Ribose 1-phosphate (R02296, EC 2.4.2.2). Catalysed by pyrimidine-nucleoside phosphorylase: LMT64_06735.
- dCMP => dUMP. dCMP + H2O <=> dUMP + Ammonia (R01663, EC 3.5.4.12). Catalysed by dCMP deaminase: LMT64_00230.
- dUMP => dUDP. ATP + dUMP <=> ADP + dUDP (R02098, EC 2.7.4.9). Catalysed by dTMP kinase: tmk.
- dUMP => Deoxyuridine. dUMP + H2O <=> Deoxyuridine + Orthophosphate (R02102, EC 3.1.3.5). Catalysed by 5'-nucleotidase: LMT64_13815; 5'/3'-nucleotidase: surE.
- Deoxyuridine => dUMP. ATP + Deoxyuridine <=> ADP + dUMP (R02099, EC 2.7.1.21). Catalysed by thymidine kinase: LMT64_12490.
- dCMP => Deoxycytidine. dCMP + H2O <=> Deoxycytidine + Orthophosphate (R01664, EC 3.1.3.5). Catalysed by 5'-nucleotidase: LMT64_13815; 5'/3'-nucleotidase: surE.
- dCMP <=> dCDP. ATP + dCMP <=> ADP + dCDP (R01665, EC 2.7.4.25). Catalysed by CMP/dCMP kinase: cmk.
- Deoxycytidine => Deoxyuridine. Deoxycytidine + H2O <=> Deoxyuridine + Ammonia (R02485, EC 3.5.4.5). Catalysed by cytidine deaminase: cdd.
- dTMP => Thymidine. dTMP + H2O <=> Thymidine + Orthophosphate (R01569, EC 3.1.3.5). Catalysed by 5'-nucleotidase: LMT64_13815; 5'/3'-nucleotidase: surE.
- Thymidine => dTMP. ATP + Thymidine <=> ADP + dTMP (R01567, EC 2.7.1.21). Catalysed by thymidine kinase: LMT64_12490.
- Thymidine <=> Thymine. Thymidine + Orthophosphate <=> Thymine + 2-Deoxy-D-ribose 1-phosphate (R01570, EC 2.4.2.2). Catalysed by pyrimidine-nucleoside phosphorylase: LMT64_06735.
- dTTP => dTMP. dTTP + H2O <=> dTMP + Diphosphate (R11323, EC 3.6.1.-). Catalysed by nucleoside triphosphate pyrophosphatase: LMT64_02925.
- Adenosine <=> Adenine. Adenosine + Orthophosphate <=> Adenine + alpha-D-Ribose 1-phosphate (R01561, EC 2.4.2.1). Catalysed by purine-nucleoside phosphorylase: deoD; purine-nucleoside/S-methyl-5'-thioadenosine phosphorylase / adenosine deaminase: LMT64_06120.
- Xanthine => Xanthosine 5'-phosphate. Xanthosine 5'-phosphate + Diphosphate <=> Xanthine + 5-Phospho-alpha-D-ribose 1-diphosphate (R02142, EC 2.4.2.8). Catalysed by hypoxanthine phosphoribosyltransferase: hpt.
- Xanthosine 5'-phosphate => Xanthosine. Xanthosine 5'-phosphate + H2O <=> Xanthosine + Orthophosphate (R02719, EC 3.1.3.5). Catalysed by 5'-nucleotidase: LMT64_13815; 5'/3'-nucleotidase: surE.
- Xanthosine <=> Xanthine. Xanthosine + Orthophosphate <=> Xanthine + alpha-D-Ribose 1-phosphate (R02297, EC 2.4.2.1). Catalysed by purine-nucleoside phosphorylase: deoD.
- UTP => UMP. UTP + H2O <=> UMP + Diphosphate (R00662, EC 3.6.1.-). Catalysed by nucleoside triphosphate pyrophosphatase: LMT64_02925.
- CTP => CMP. CTP + H2O <=> CMP + Diphosphate (R00515, EC 3.6.1.-). Catalysed by nucleoside triphosphate pyrophosphatase: LMT64_02925.
- XTP => Xanthosine 5'-phosphate. XTP + H2O <=> Xanthosine 5'-phosphate + Diphosphate (R02720, EC 3.6.1.66). Catalysed by XTP/dITP diphosphohydrolase: rdgB (LMT64_09595).
- dIDP <=> dITP. ATP + dIDP <=> ADP + dITP (R03530, EC 2.7.4.6). Catalysed by nucleoside-diphosphate kinase: ndk.
- dITP => 2'-Deoxyinosine 5'-phosphate. dITP + H2O <=> 2'-Deoxyinosine 5'-phosphate + Diphosphate (R03531, EC 3.6.1.66). Catalysed by XTP/dITP diphosphohydrolase: rdgB.
- 2'-Deoxyinosine 5'-phosphate => Deoxyinosine. 2'-Deoxyinosine 5'-phosphate + H2O <=> Deoxyinosine + Orthophosphate (R12958, EC 3.1.3.5). Catalysed by 5'-nucleotidase: LMT64_13815; 5'/3'-nucleotidase: surE.
- Deoxyinosine <=> Hypoxanthine. Deoxyinosine + Orthophosphate <=> Hypoxanthine + 2-Deoxy-D-ribose 1-phosphate (R02748, EC 2.4.2.1). Catalysed by purine-nucleoside phosphorylase: deoD.
- IDP <=> ITP. ATP + IDP <=> ADP + ITP (R00722, EC 2.7.4.6). Catalysed by nucleoside-diphosphate kinase: ndk.
- dAMP <=> dADP. ATP + dAMP <=> ADP + dADP (R01547, EC 2.7.4.3). Catalysed by adenylate kinase: LMT64_00500.
- dAMP => Deoxyadenosine. dAMP + H2O <=> Deoxyadenosine + Orthophosphate (R02088, EC 3.1.3.5). Catalysed by 5'-nucleotidase: LMT64_13815; 5'/3'-nucleotidase: surE.
- Deoxyadenosine <=> Adenine. Deoxyadenosine + Orthophosphate <=> Adenine + 2-Deoxy-D-ribose 1-phosphate (R02557, EC 2.4.2.1). Catalysed by purine-nucleoside phosphorylase: deoD.

Modules complete in this genome
- Adenine ribonucleotide biosynthesis, IMP => ADP,ATP (M00049)
- Guanine ribonucleotide biosynthesis, IMP => GDP,GTP (M00050)
- Pyrimidine ribonucleotide biosynthesis, UMP => UDP/UTP,CDP/CTP (M00052)
- Deoxyribonucleotide biosynthesis, ADP/GDP/CDP/UDP => dATP/dGTP/dCTP/dUTP (M00053)
- Pyrimidine deoxyribonucleotide biosynthesis, UDP => dTTP (M00938)
- Adenine ribonucleotide degradation, AMP => Urate (M00958)
